Cardiolipin Biosynthesis CL(18:0/20:2(11Z,14Z)/20:5(5Z,8Z,11Z,14Z,17Z)/16:1(9Z)) (SMP0213123)

Organism: Homo sapiens
Category: Metabolite Pathway / Metabolic

Reactions among these elements
1. Dihydroxyacetone phosphate + NADH => Glycerol 3-phosphate + NAD; enzyme: Glycerol-3-phosphate dehydrogenase [NAD(+)], cytoplasmic (GPD1)
2. LysoPA(18:0/0:0) + Eicosadienoyl-CoA => Coenzyme A + PA(18:0/20:2(11Z,14Z)); enzyme: 1-Acyl-sn-glycerol-3-phosphate acyltransferase epsilon

Proteins
Glycerol-3-phosphate dehydrogenase [NAD(+)], cytoplasmic (GPD1, P21695); 1-Acyl-sn-glycerol-3-phosphate acyltransferase epsilon (AGPAT5, Q9NUQ2); Phosphatidate cytidylyltransferase 2 (CDS2, O95674); CDP-diacylglycerol--glycerol-3-phosphate 3-phosphatidyltransferase, mitochondrial (PGS1, Q32NB8); Phosphatidylglycerophosphatase and protein-tyrosine phosphatase 1 (PTPMT1, Q8WUK0); Cardiolipin synthase (CRLS1, Q9UJA2); Glycerol-3-phosphate acyltransferase

Genes in the diagram
GPAM

Metabolites
Coenzyme A; Cytidine monophosphate; Cytidine triphosphate; Dihydroxyacetone phosphate; Eicosadienoyl-CoA; Glycerol 3-phosphate; Heptadecanoyl-CoA; Hydrogen Ion; LysoPA(18:0/0:0); NAD; NADH; PA(18:0/20:2(11Z,14Z)); PG(16:0/16:0); Phosphate; Pyrophosphate; Water

Summary
Cardiolipin (CL) is an important component of the inner mitochondrial membrane where it constitutes about 20% of the total lipid composition. It is essential for the optimal function of numerous enzymes that are involved in mitochondrial energy metabolism (Wikipedia). Cardiolipin biosynthesis occurs mainly in the mitochondria, but there also exists an alternative synthesis route for CDP-diacylglycerol that takes place in the endoplasmic reticulum. This second route may supplement this pathway. All membrane-localized enzymes are coloured dark green in the image. First, dihydroxyacetone phosphate (or glycerone phosphate) from glycolysis is used by the cytosolic enzyme glycerol-3-phosphate dehydrogenase [NAD(+)] to synthesize sn-glycerol 3-phosphate. Second, the mitochondrial outer membrane enzyme glycerol-3-phosphate acyltransferase esterifies an acyl-group to the sn-1 position of sn-glycerol 3-phosphate to form 1-acyl-sn-glycerol 3-phosphate (lysophosphatidic acid or LPA). Third, the enzyme 1-acyl-sn-glycerol-3-phosphate acyltransferase converts LPA into phosphatidic acid (PA or 1,2-diacyl-sn-glycerol 3-phosphate) by esterifying an acyl-group to the sn-2 position of the glycerol backbone. PA is then transferred to the inner mitochondrial membrane to continue cardiolipin synthesis. Fourth, magnesium-dependent phosphatidate cytidylyltransferase catalyzes the conversion of PA into CDP-diacylglycerol. Fifth, CDP-diacylglycerol--glycerol-3-phosphate 3-phosphatidyltransferase synthesizes phosphatidylglycerophosphate (PGP). Sixth, phosphatidylglycerophosphatase and protein-tyrosine phosphatase dephosphorylates PGP to form phosphatidylglycerol (PG). Last, cardiolipin synthase catalyzes the synthesis of cardiolipin by transferring a phosphatidyl group from a second CDP-diacylglycerol to PG. It requires a divalent metal cation cofactor.

References
PMID 16678169, PMID 21173190, PMID 22409430, PMID 18238778, PMID 24549054, PMID 7772607, PMID 14702039, PMID 17974005